Pathway: Amino sugar and nucleotide sugar metabolism - Peptoniphilus sp. GNH
KEGG pathway amei00520
Organism: Peptoniphilus sp. GNH (Prokaryotes > Bacteria > other Bacillota > Peptoniphilus)
Derived from the reference map by orthology, which does not show that the pathway is active here.
Class: Metabolism > Glycan biosynthesis and metabolism

## UDP-MurNAc biosynthesis, Fru-6P => UDP-MurNAc (module M00995, complete in this genome)
1. D-Fructose 6-phosphate => D-Glucosamine 6-phosphate. L-Glutamine + D-Fructose 6-phosphate <=> L-Glutamate + D-Glucosamine 6-phosphate (R00768, EC 2.6.1.16). Catalysed by glutamine---fructose-6-phosphate transaminase (isomerizing): glmS (LV469_01585).
2. D-Glucosamine 6-phosphate <=> alpha-D-Glucosamine 1-phosphate. alpha-D-Glucosamine 1-phosphate <=> D-Glucosamine 6-phosphate (R02060, EC 5.4.2.10). Catalysed by phosphoglucosamine mutase: glmM (LV469_07085).
3. alpha-D-Glucosamine 1-phosphate => N-Acetyl-alpha-D-glucosamine 1-phosphate. Acetyl-CoA + alpha-D-Glucosamine 1-phosphate <=> CoA + N-Acetyl-alpha-D-glucosamine 1-phosphate (R05332, EC 2.3.1.157). Catalysed by bifunctional UDP-N-acetylglucosamine pyrophosphorylase / glucosamine-1-phosphate N-acetyltransferase: glmU (LV469_00695).
4. N-Acetyl-alpha-D-glucosamine 1-phosphate => UDP-N-acetyl-alpha-D-glucosamine. UTP + N-Acetyl-alpha-D-glucosamine 1-phosphate <=> Diphosphate + UDP-N-acetyl-alpha-D-glucosamine (R00416, EC 2.7.7.23). Catalysed by bifunctional UDP-N-acetylglucosamine pyrophosphorylase / glucosamine-1-phosphate N-acetyltransferase: glmU.
5. UDP-N-acetyl-alpha-D-glucosamine => UDP-N-acetyl-3-(1-carboxyvinyl)-D-glucosamine. Phosphoenolpyruvate + UDP-N-acetyl-alpha-D-glucosamine <=> UDP-N-acetyl-3-(1-carboxyvinyl)-D-glucosamine + Orthophosphate (R00660, EC 2.5.1.7). Catalysed by UDP-N-acetylglucosamine 1-carboxyvinyltransferase: murA (LV469_07355).
6. UDP-N-acetyl-3-(1-carboxyvinyl)-D-glucosamine => UDP-N-acetylmuramate. UDP-N-acetylmuramate + NAD+ <=> UDP-N-acetyl-3-(1-carboxyvinyl)-D-glucosamine + NADH + H+ (R03191, EC 1.3.1.98). Catalysed by UDP-N-acetylmuramate dehydrogenase: murB (LV469_08010). Alternatively: UDP-N-acetylmuramate + NADP+ <=> UDP-N-acetyl-3-(1-carboxyvinyl)-D-glucosamine + NADPH + H+ (R03192, EC 1.3.1.98). Catalysed by UDP-N-acetylmuramate dehydrogenase: murB.

## Further reactions
  alpha-D-Glucose 6-phosphate <=> D-Glucose 1-phosphate. D-Glucose 1-phosphate <=> alpha-D-Glucose 6-phosphate (R00959, EC 5.4.2.2). Catalysed by phosphoglucomutase: LV469_01000.
  UDP-N-acetyl-alpha-D-glucosamine <=> UDP-N-acetyl-D-mannosamine (R00420, EC 5.1.3.14). Catalysed by UDP-N-acetylglucosamine 2-epimerase (non-hydrolysing): wecB (LV469_06320).

## Modules complete in this genome
  UDP-GlcNAc biosynthesis, prokaryotes, Fru-6P => UDP-GlcNAc (M00909)
  UDP-MurNAc biosynthesis, Fru-6P => UDP-MurNAc (M00995)
